A KEGG organism pathway
Organism: Dermatophagoides farinae (American house dust mite) (Eukaryotes > Animals > other Arthropods > Chelicerates)
The steps and any description are KEGG's general ones. This genome's genes are matched to them by orthology.
Only part of this genome's gene assignments is listed here.

Reactions:
epsilon-Caprolactone => 6-Hydroxyhexanoic acid. epsilon-Caprolactone + H2O <=> 6-Hydroxyhexanoic acid (R03751, EC 3.1.1.17). Catalysed by gluconolactonase: 124493627, 124498176.
1-Hydroxymethylnaphthalene => 1-Naphthaldehyde. 1-Hydroxymethylnaphthalene + NAD+ <=> 1-Naphthaldehyde + NADH + H+ (R06917, EC 1.1.1.1). Catalysed by S-(hydroxymethyl)glutathione dehydrogenase / alcohol dehydrogenase: Fdh (124489777), 124498502.
(2-Naphthyl)methanol => 2-Naphthaldehyde. (2-Naphthyl)methanol + NAD+ <=> 2-Naphthaldehyde + NADH + H+ (R06927, EC 1.1.1.1). Catalysed by S-(hydroxymethyl)glutathione dehydrogenase / alcohol dehydrogenase: Fdh, 124498502.

This pathway is Degradation of aromatic compounds - Dermatophagoides farinae (American house dust mite).
KEGG pathway dfr01220
Class: Pathway map

Microorganisms are known to be capable of degrading diverse chemical substances including man-made chemicals in the environment that are mostly aromatic compounds. This diagram illustrates combination patterns of reaction modules for biodegradation of aromatic compounds, consisting of three main types of ring dihydroxylation modules, followed by meta- or ortho-cleavage modules, together with an optional preprocessing module for converting methyl group to carboxyl group on the aromatic ring.
